Tetrahydrobiopterin metabolism in Streptococcus pneumoniae GA02270
Subsystem of AGORA2 Streptococcus pneumoniae GA02270, a genome-scale metabolic model of Streptococcus pneumoniae GA02270, version 2.01. It holds 3 reactions and 2 genes.

1. 6, 7-Dihydropteridine Reductase (DHPR), EC 1.5.1.34
   6,7-dihydrobiopterin + proton + Nicotinamide adenine dinucleotide - reduced -> Nicotinamide adenine dinucleotide + 5,6,7,8-tetrahydrobiopterin  (cytosol)
   Genes: CN58_RS06680
   MetaNetX MNXR97436

2. GTP Cyclohydrolase I (GTPCI), EC 3.5.4.16
   GTP + Water -> 7,8-dihydroneopterin 3-triphosphate(4-) + Formate + proton  (cytosol)
   Genes: 760743.3.348_1.peg
   Rhea 17476; KEGG R00424; MetaNetX MNXR100453

3. NADPH:6, 7-Dihydropteridine Oxidoreductase Ec:1.5.1.34 (r0398)
   6,7-dihydrobiopterin + proton + Nicotinamide adenine dinucleotide phosphate - reduced -> Nicotinamide adenine dinucleotide phosphate + 5,6,7,8-tetrahydrobiopterin  (cytosol)
   Genes: CN58_RS06680
   MetaNetX MNXR105334